salidroside biosynthesis in an organism or community that the file does not name
Subsystem of filtered-Reactions.tbl (DriesClose/Validation-PaRMMoSaHN), a genome-scale metabolic model of an organism or community that the file does not name. It holds 35 reactions and 10 genes.

1. Ethanol:NAD+ oxidoreductase, EC 1.1.1.1
   NAD + Ethanol <-> H+ + NADH + Acetaldehyde  (cytosol)
   Genes: NOEMGP_11310 or NOEMGP_12045 or NOEMGP_12995

2. Glycerol:NAD+ oxidoreductase, EC 1.1.1.1
   NAD + Glycerol <-> H+ + NADH + D-Glyceraldehyde  (cytosol)
   Genes: NOEMGP_01005 or NOEMGP_01010 or NOEMGP_06640 or NOEMGP_11310 or NOEMGP_12045 or NOEMGP_12995

3. Retinol:NAD+ oxidoreductase, EC 1.1.1.1
   NAD + Retinol <-> H+ + NADH + Retinal  (cytosol)
   Genes: NOEMGP_11310 or NOEMGP_12045 or NOEMGP_12995

4. Tryptamine:oxygen oxidoreductase(deaminating)(flavin-containing), EC 1.4.3.4, 1.4.3.9
   H2O + O2 + Tryptamine -> H2O2 + NH3 + Indoleacetaldehyde  (cytosol)
   Genes: NOEMGP_16525 or NOEMGP_16685

5. Propane-1,3-diol:NAD+ 1-oxidoreductase, EC 1.1.1.1
   H+ + NADH + Propanal <-> NAD + Optal  (cytosol)
   Genes: NOEMGP_11310 or NOEMGP_12045 or NOEMGP_12995 or NOEMGP_14250 or NOEMGP_14885

6. Tyramine:oxygen oxidoreductase(deaminating)(flavin-containing), EC 1.4.3.4, 1.4.3.9
   H2O + O2 + Tyramine -> H2O2 + NH3 + 4-Hydroxyphenylacetaldehyde  (cytosol)
   Genes: NOEMGP_16525 or NOEMGP_16685

7. 4-Hydroxyphenylethanol:NAD+ oxidoreductase, EC 1.1.1.1
   NAD + Tyrosol <-> H+ + NADH + 4-Hydroxyphenylacetaldehyde  (cytosol)
   Genes: NOEMGP_11310 or NOEMGP_12045 or NOEMGP_12995

8. Aminoacetone:oxygen oxidoreductase(deaminating)(flavin-containing), EC 1.4.3.4, 1.4.3.9
   H2O + O2 + Aminoacetone -> H2O2 + NH3 + 2-Oxopropanal  (cytosol)
   Genes: NOEMGP_16525 or NOEMGP_16685

9. 4-[(1R)-2-Amino-1-hydroxyethyl]-1,2-benzenediol:oxygen oxidoreductase(deaminating)(flavin-containing), EC 1.4.3.4, 1.4.3.9
   H2O + O2 + Arterenol -> H2O2 + NH3 + 3,4-Dihydroxymandelaldehyde  (cytosol)
   Genes: NOEMGP_16525 or NOEMGP_16685

10. 3,4-Dihydroxyphenylethyleneglycol:NAD+ oxidoreductase, EC 1.1.1.1
   NAD + 3,4-Dihydroxyphenylethyleneglycol <-> H+ + NADH + 3,4-Dihydroxymandelaldehyde  (cytosol)
   Genes: NOEMGP_11310 or NOEMGP_12045 or NOEMGP_12995

11. Phenylethylalcohol:NAD+ oxidoreductase, EC 1.1.1.1
   NAD + 2-phenylethanol <-> H+ + NADH + alpha-Tolualdehyde  (cytosol)
   Genes: NOEMGP_11310 or NOEMGP_12045 or NOEMGP_12995

12. Phenethylamine:oxygen oxidoreductase (deaminating), EC 1.4.3.4, 1.4.3.9
   H2O + O2 + Phenethylamine -> H2O2 + NH3 + alpha-Tolualdehyde  (cytosol)
   Genes: NOEMGP_16525 or NOEMGP_16685

13. 5-Hydroxytryptamine:oxygen oxidoreductase(deaminating)(flavin-containing), EC 1.4.3.4, 1.4.3.9
   H2O + O2 + Serotonin -> H2O2 + NH3 + 5-Hydroxyindoleacetaldehyde  (cytosol)
   Genes: NOEMGP_16525 or NOEMGP_16685

14. 4-[(1R)-1-Hydroxy-2-(methylamino)ethyl]-1,2-benzenediol:oxygen oxidoreductase(deaminating)(flavin-containing), EC 1.4.3.4, 1.4.3.9
   H2O + O2 + L-Adrenaline -> H2O2 + 3,4-Dihydroxymandelaldehyde + Methanamine  (cytosol)
   Genes: NOEMGP_16525 or NOEMGP_16685

15. N-Acetylputrescine:oxygen oxidoreductase(deaminating)(flavin-containing), EC 1.4.3.4, 1.4.3.9
   H2O + O2 + N-Acetylputrescine -> H2O2 + NH3 + N4-Acetylaminobutanal  (cytosol)
   Genes: NOEMGP_16525 or NOEMGP_16685

16. 4-(2-Aminoethyl)-1,2-benzenediol:oxygen oxidoreductase(deaminating)(flavin-containing), EC 1.4.3.4, 1.4.3.9
   H2O + O2 + Dopamine -> H2O2 + NH3 + Protocatechuatealdehyde  (cytosol)
   Genes: NOEMGP_16525 or NOEMGP_16685

17. N-Methylhistamine:oxygen oxidoreductase (deaminating) (copper-containing), EC 1.4.3.4, 1.4.3.9
   H2O + O2 + 3-Methylhistamine -> H2O2 + NH3 + Methylimidazoleacetaldehyde  (cytosol)
   Genes: NOEMGP_16525 or NOEMGP_16685

18. rxn03282, EC 1.1.1.1
   NAD + 5beta-Cholestane-3alpha,7alpha,26-triol <-> H+ + NADH + 3alpha,7alpha-Dihydroxy-5beta-cholestan-26-al  (cytosol)
   Genes: NOEMGP_11310 or NOEMGP_12045 or NOEMGP_12995

19. 3-Methoxytyramine:oxygen oxidoreductase (deaminating) (copper-containing), EC 1.4.3.4, 1.4.3.9
   H2O + O2 + 3-Methoxytyramine -> H2O2 + NH3 + 3-Methoxy-4-hydroxyphenylacetaldehyde  (cytosol)
   Genes: NOEMGP_16525 or NOEMGP_16685

20. L-Normetanephrine:oxygen oxidoreductase (deaminating) (copper-containing), EC 1.4.3.4, 1.4.3.9
   H2O + O2 + L-Normetanephrine -> H2O2 + NH3 + 3-Methoxy-4-hydroxyphenylglycolaldehyde  (cytosol)
   Genes: NOEMGP_16525 or NOEMGP_16685

21. L-Metanephrine:oxygen oxidoreductase (deaminating) (flavin-containing), EC 1.4.3.4, 1.4.3.9
   H2O + O2 + L-Metanephrine -> H2O2 + Methanamine + 3-Methoxy-4-hydroxyphenylglycolaldehyde  (cytosol)
   Genes: NOEMGP_16525 or NOEMGP_16685

22. 3-Hydroxykynurenamine:oxygen oxidoreductase(deaminating)(flavin-containing), EC 1.4.3.4, 1.4.3.9
   O2 + 3-Hydroxykynurenamine -> H2O2 + NH3 + Quinoline-4,8-diol  (cytosol)
   Genes: NOEMGP_16525 or NOEMGP_16685

23. 5-Hydroxykynurenamine:oxygen oxidoreductase(deaminating)(flavin-containing), EC 1.4.3.4, 1.4.3.9
   O2 + 5-Hydroxykynurenamine -> H2O2 + NH3 + Quinoline-4,6-diol  (cytosol)
   Genes: NOEMGP_16525 or NOEMGP_16685

24. 3-Methylbutanol:NAD(P) oxidoreductase, EC 1.1.1.1
   NAD + Isoamyl alcohol <-> H+ + NADH + 3-Methylbutanal  (cytosol)
   Genes: NOEMGP_11310 or NOEMGP_12045 or NOEMGP_12995

25. 1-hydroxymethylnaphthalene:NAD+ oxidoreductase, EC 1.1.1.1
   NAD + 1-Naphthalenemethanol <-> H+ + NADH + 1-Naphthaldehyde  (cytosol)
   Genes: NOEMGP_11310 or NOEMGP_12045 or NOEMGP_12995

26. (2-naphthyl)methanol:NAD+ oxidoreductase, EC 1.1.1.1
   NAD + (2-Naphthyl)methanol <-> H+ + NADH + 2-Naphthaldehyde  (cytosol)
   Genes: NOEMGP_11310 or NOEMGP_12045 or NOEMGP_12995

27. Trichloroethanol:NAD+ oxidoreductase, EC 1.1.1.1
   H+ + NADH + Chloral hydrate -> H2O + NAD + Trichloroethanol  (cytosol)
   Genes: NOEMGP_11310 or NOEMGP_12045 or NOEMGP_12995

28. alcophosphamide:NAD+ oxidoreductase, EC 1.1.1.1
   H+ + NADH + Aldophosphamide <-> NAD + Alcophosphamide  (cytosol)
   Genes: NOEMGP_11310 or NOEMGP_12045 or NOEMGP_12995

29. 2-phenyl-1,3-propanediol monocarbamate:NAD+ oxidoreductase, EC 1.1.1.1
   NAD + 2-Phenyl-1,3-propanediol monocarbamate <-> H+ + NADH + 3-Carbamoyl-2-phenylpropionaldehyde  (cytosol)
   Genes: NOEMGP_11310 or NOEMGP_12045 or NOEMGP_12995

30. 4-hydroxy-5-phenyltetrahydro-1,3-oxazin-2-one:NAD+ oxidoreductase, EC 1.1.1.1
   NAD + 4-Hydroxy-5-phenyltetrahydro-1,3-oxazin-2-one <-> H+ + NADH + 5-Phenyl-1,3-oxazinane-2,4-dione  (cytosol)
   Genes: NOEMGP_11310 or NOEMGP_12045 or NOEMGP_12995

31. didemethylcitalopram:oxygen oxidoreductase(deaminating)(flavin-containing), EC 1.4.3.4, 1.4.3.9
   H2O + O2 + Didemethylcitalopram -> H2O2 + NH3 + Citalopram aldehyde  (cytosol)
   Genes: NOEMGP_16525 or NOEMGP_16685

32. Citalopram:oxygen oxidoreductase(deaminating)(flavin-containing), EC 1.4.3.4, 1.4.3.9
   H2O + O2 + Citalopram -> H2O2 + Citalopram aldehyde + (CH3)2NH  (cytosol)
   Genes: NOEMGP_16525 or NOEMGP_16685

33. Demethylcitalopram:oxygen oxidoreductase(deaminating)(flavin-containing), EC 1.4.3.4, 1.4.3.9
   H2O + O2 + Demethylcitalopram -> H2O2 + Methanamine + Citalopram aldehyde  (cytosol)
   Genes: NOEMGP_16525 or NOEMGP_16685

34. trans-3-Chloro-2-propene-1-ol:NAD+ oxidoreductase, EC 1.1.1.1
   NAD + trans-3-Chloro-2-propene-1-ol <-> H+ + NADH + 3-Chloroallyl aldehyde  (cytosol)
   Genes: NOEMGP_11310 or NOEMGP_12045 or NOEMGP_12995

35. cis-3-Chloro-2-propene-1-ol:NAD+ oxidoreductase, EC 1.1.1.1
   NAD + cis-3-Chloro-2-propene-1-ol <-> H+ + NADH + cis-3-Chloroallyl aldehyde  (cytosol)
   Genes: NOEMGP_11310 or NOEMGP_12045 or NOEMGP_12995

Genes: NOEMGP_11310, NOEMGP_12045, NOEMGP_12995, NOEMGP_01005, NOEMGP_01010, NOEMGP_06640, NOEMGP_16525, NOEMGP_16685, NOEMGP_14250, NOEMGP_14885